Escherichia coli str. K-12 substr. MG1655 (dsd5kq/UVA-iGEM-2025-Model-): Citric Acid Cycle
Organism: Escherichia coli str. K-12 substr. MG1655
14 reactions and 22 genes.

1. Fumarate reductase, EC 1.3.99.1
   2-Demethylmenaquinol 8 + Fumarate -> 2-Demethylmenaquinone 8 + Succinate  (cytosol)
   Genes: frdB [b4153] and frdC [b4152] and frdD [b4151] and frdA [b4154]
   MetaNetX MNXR99639

2. Succinyl-CoA synthetase (ADP-forming), EC 6.2.1.5
   ATP + CoA + Succinate <-> ADP + Phosphate + Succinyl-CoA  (cytosol)
   Genes: sucD [b0729] and sucC [b0728]
   Rhea 17661, 17662; KEGG R00405; MetaNetX MNXR104635

3. Fumarase, EC 4.2.1.2
   Fumarate + H2O <-> L-Malate  (cytosol)
   Genes: fumB [b4122] or fumA [b1612] or fumC [b1611]
   Rhea 12460, 12461; KEGG R01082; MetaNetX MNXR99705

4. Malate dehydrogenase, EC 1.1.1.299, 1.1.1.37
   L-Malate + NAD+ <-> H+ + NADH + Oxaloacetate  (cytosol)
   Genes: mdh [b3236]
   Rhea 21432, 21433; KEGG R00342; MetaNetX MNXR101439

5. Citrate synthase, EC 2.3.3.1, 2.3.3.16, 2.3.3.3
   Acetyl-CoA + H2O + Oxaloacetate -> Citrate + CoA + H+  (cytosol)
   Genes: gltA [b0720]
   Rhea 16845, 16846; KEGG R00351; MetaNetX MNXR96920

6. Citrate lyase, EC 4.1.3.6
   Citrate -> Acetate + Oxaloacetate  (cytosol)
   Genes: citX [b0614] and citF [b0615] and citD [b0617] and citE [b0616]
   Rhea 10760, 10761; KEGG R00362; MetaNetX MNXR96731

7. Aconitase (half-reaction A, Citrate hydro-lyase), EC 4.2.1.3
   Citrate <-> Cis-Aconitate + H2O  (cytosol)
   Genes: acnB [b0118] or acnA [b1276]
   Rhea 10228, 10229; KEGG R01325; MetaNetX MNXR95386

8. Aconitase (half-reaction B, Isocitrate hydro-lyase), EC 4.2.1.3
   Cis-Aconitate + H2O <-> Isocitrate  (cytosol)
   Genes: acnB [b0118] or acnA [b1276]
   Rhea 22144, 22145; KEGG R01900; MetaNetX MNXR95387

9. Isocitrate dehydrogenase (NADP), EC 1.1.1.42
   Isocitrate + NADP+ <-> 2-Oxoglutarate + CO2 + NADPH  (cytosol)
   Genes: icd [b1136]
   Rhea 19629, 19630; KEGG R00267; MetaNetX MNXR100781

10. 2-Oxogluterate dehydrogenase, EC 1.2.1.52, 1.2.4.2, 1.8.1.4, 2.3.1.61
   2-Oxoglutarate + CoA + NAD+ -> CO2 + NADH + Succinyl-CoA  (cytosol)
   Genes: lpd [b0116] and sucB [b0727] and sucA [b0726]
   Rhea 27786, 27787; KEGG R08549; MetaNetX MNXR95655

11. Malate dehydrogenase (menaquinone 8 as acceptor), EC 1.1.5.4
   L-Malate + Menaquinone 8 -> Menaquinol 8 + Oxaloacetate  (cytosol)
   Genes: mqo [b2210]
   Rhea 29087, 29088; MetaNetX MNXR101441

12. Fumarate reductase
   Fumarate + Menaquinol 8 -> Menaquinone 8 + Succinate  (cytosol)
   Genes: frdB [b4153] and frdC [b4152] and frdD [b4151] and frdA [b4154]
   Rhea 29215, 29216; MetaNetX MNXR99637

13. Malate dehydrogenase (ubiquinone 8 as acceptor), EC 1.1.5.4
   L-Malate + Ubiquinone-8 -> Oxaloacetate + Ubiquinol-8  (cytosol)
   Genes: mqo [b2210]
   Rhea 29083, 29084; MetaNetX MNXR101440

14. Malate oxidase, EC 1.1.5.4
   L-Malate + O2 -> Hydrogen peroxide + Oxaloacetate  (cytosol)
   Rhea 10512, 10513; KEGG R00360; MetaNetX MNXR101715

Genes: gltA, icd, frdB, frdC, frdD, frdA, mdh, fumB, fumA, fumC, citX, citF, citD, citE, lpd, sucB, sucA, mqo, sucD, sucC, acnB, acnA